ModelinRefCondition_e4p (SystemsBioinformatics/cbmpy): Purine and Pyrimidine Biosynthesis
Organism: an organism or community that the file does not name
17 reactions.
The model file names no subsystems; reactions are grouped by the subsystem or pathway that their identifiers have in BiGG, VMH, KEGG or MetaCyc, so a group may be only a fragment of its pathway.

1. CTP synthase (glutamine) (CTPS2), EC 6.3.4.2
   ATP + H2O + L-Glutamine + UTP -> ADP + 2 H+ + Phosphate + L-Glutamate + CTP  (cytosol)

2. aspartate carbamoyltransferase (ASPCT), EC 2.1.3.2
   L-Aspartate + Carbamoyl phosphate -> H+ + Phosphate + N-Carbamoyl-L-aspartate  (cytosol)

3. dihydroorotase (DHORTS), EC 3.5.2.3
   H2O + (S)-Dihydroorotate <-> H+ + N-Carbamoyl-L-aspartate  (cytosol)

4. adenylosuccinate lyase (ADSL2r), EC 4.3.2.2
   (S)-2-[5-Amino-1-(5-phospho-D-ribosyl)imidazole-4-carboxamido]succinate <-> 5-Amino-1-(5-Phospho-D-ribosyl)imidazole-4-carboxamide + Fumarate  (cytosol)

5. phosphoribosylaminoimidazolecarboxamide formyltransferase (AICART), EC 2.1.2.3
   5-Amino-1-(5-Phospho-D-ribosyl)imidazole-4-carboxamide + 10-Formyltetrahydrofolate <-> 5-Formamido-1-(5-phospho-D-ribosyl)imidazole-4-carboxamide + 5,6,7,8-Tetrahydrofolate  (cytosol)

6. IMP cyclohydrolase (IMPC), EC 2.1.2.3, 3.5.4.10
   H2O + IMP <-> 5-Formamido-1-(5-phospho-D-ribosyl)imidazole-4-carboxamide  (cytosol)

7. phosphoribosylglycinamide formyltransferase (GARFT), EC 2.1.2.2
   10-Formyltetrahydrofolate + N1-(5-Phospho-D-ribosyl)glycinamide <-> H+ + 5,6,7,8-Tetrahydrofolate + N2-Formyl-N1-(5-phospho-D-ribosyl)glycinamide  (cytosol)

8. phosphoribosylformylglycinamidine synthase (PRFGS), EC 6.3.5.3
   ATP + H2O + L-Glutamine + N2-Formyl-N1-(5-phospho-D-ribosyl)glycinamide -> ADP + H+ + Phosphate + L-Glutamate + 2-(Formamido)-N1-(5-phospho-D-ribosyl)acetamidine  (cytosol)

9. phosphoribosylaminoimidazole synthase (PRAIS), EC 6.3.3.1
   ATP + 2-(Formamido)-N1-(5-phospho-D-ribosyl)acetamidine -> ADP + 2 H+ + Phosphate + 5-amino-1-(5-phospho-D-ribosyl)imidazole  (cytosol)

10. adenylsuccinate lyase (ADSL1r), EC 4.3.2.2
   N6-(1,2-Dicarboxyethyl)-AMP <-> AMP + Fumarate  (cytosol)

11. IMP dehydrogenase (IMPD), EC 1.1.1.205
   NAD+ + H2O + IMP -> H+ + NADH + Xanthosine 5'-phosphate  (cytosol)

12. GMP synthase (GMPS), EC 6.3.5.2
   ATP + Ammonium + Xanthosine 5'-phosphate -> 2 H+ + Diphosphate + AMP + GMP  (cytosol)

13. GMP synthase (GMPS2), EC 6.3.5.2
   ATP + H2O + L-Glutamine + Xanthosine 5'-phosphate -> 2 H+ + Diphosphate + L-Glutamate + AMP + GMP  (cytosol)

14. adenylosuccinate synthase (ADSS), EC 6.3.4.4
   GTP + L-Aspartate + IMP -> 2 H+ + Phosphate + N6-(1,2-Dicarboxyethyl)-AMP + GDP  (cytosol)

15. orotidine-5'-phosphate decarboxylase (OMPDC), EC 4.1.1.23
   H+ + Orotidine 5'-phosphate -> CO2 + UMP  (cytosol)

16. orotate phosphoribosyltransferase (ORPT), EC 2.4.2.10
   Diphosphate + Orotidine 5'-phosphate <-> 5-Phospho-alpha-D-ribose 1-diphosphate + Orotate  (cytosol)

17. glutamine phosphoribosyldiphosphate amidotransferase (GLUPRT), EC 2.4.2.14
   H2O + L-Glutamine + 5-Phospho-alpha-D-ribose 1-diphosphate -> Diphosphate + L-Glutamate + 5-Phospho-beta-D-ribosylamine  (cytosol)